One subsystem of EMBL GEMs Eubacterium brachy ATCC 33089, a genome-scale metabolic model of Eubacterium brachy ATCC 33089: 7 reactions and 6 genes.
The model file names no subsystems; reactions are grouped by the subsystem or pathway that their identifiers have in BiGG, VMH, KEGG or MetaCyc, so a group may be only a fragment of its pathway.

reaction | equation | compartment | EC | gene rule | PMID
D-serine dehydrogenase | NADP+ + D-Serine ⇌ 2-Aminomalonate semialdehyde + H+ + NADPH | cytosol | - | - | -
L-serine dehydrogenase | NADP+ + L-Serine ⇌ 2-Aminomalonate semialdehyde + H+ + NADPH | cytosol | 1.1.1.276 | - | -
Phosphoglycerate dehydrogenase | 3-Phospho-D-glycerate + NAD+ → 3-Phosphohydroxypyruvate + H+ + NADH | cytosol | 1.1.1.95 | WP_023152500.1 or WP_023153436.1 or WP_040466997.1 | -
Phosphoserine transaminase | 3-Phosphohydroxypyruvate + L-Glutamate → 2-Oxoglutarate + O-Phospho-L-serine | cytosol | 2.6.1.52 | WP_023153307.1 | -
Phosphoserine phosphatase (L-serine) | H2O + O-Phospho-L-serine → Phosphate + L-Serine | cytosol | 3.1.3.3 | WP_023152603.1 | -
Glycine hydroxymethyltransferase, reversible | L-Serine + 5,6,7,8-Tetrahydrofolate ⇌ Glycine + H2O + 5,10-Methylenetetrahydrofolate | cytosol | 2.1.2.1 | WP_040467652.1 | -
Glycine C-acetyltransferase | Acetyl-CoA + Glycine ⇌ L-2-Amino-3-oxobutanoate + CoA | cytosol | 2.3.1.37 | - | -

Subsystem: Glycine and Serine Metabolism